4 hydroxyphenylacetate catabolism in an organism or community that the file does not name
Subsystem of SRR9274899.asm1 (Gibbons-Lab/2021_microbiome_course_data), a genome-scale metabolic model of an organism or community that the file does not name. It holds 5 reactions and 1 gene.
The model file names no subsystems; reactions are grouped by the subsystem or pathway that their identifiers have in BiGG, VMH, KEGG or MetaCyc, so a group may be only a fragment of its pathway.

reaction | equation | compartment | EC | gene rule | PMID
HPA3MO: 4 hydroxyphenylacetate 3 monooxygenase nadh | 4-Hydroxyphenylacetate + H+ + NADH + O2 -> 3-4-Dihydroxyphenylacetate + H2O + NAD+ | cytosol | 1.14.14.9 | - | -
DHPDO: 3 4 dihydroxyphenylacetate 2 3 dioxygenase | 3-4-Dihydroxyphenylacetate + O2 -> 2-Hydroxy-5-carboxymethylmuconate-Semialdehyde + H+ | cytosol | 1.13.11.15 | - | -
CMCMSAD: 4 carboxy 2 hydroxymuconate 6 semialdehyde dehydrogenase | 2-Hydroxy-5-carboxymethylmuconate-Semialdehyde + H2O + NAD+ -> 5-Carboxymethyl-2-hydroxymuconate + 2 H+ + NADH | cytosol | 1.1.1.312, 1.2.1.60 | - | -
CMHMI: 5 carboxymethyl 2 hydroxymuconate delta isomerase | 5-Carboxymethyl-2-hydroxymuconate -> 5-Carboxy-2-oxohept-3-enedioate | cytosol | 5.3.3.10 | - | -
OPTCCL: 5 carboxy 2 oxohept 3 enedioate decarboxylation | 5-Carboxy-2-oxohept-3-enedioate + H+ -> 2-Hydroxyhepta-2-4-dienedioate + CO2 | cytosol | - | k141_91_121 | -